A KEGG organism pathway
Organism: Bacillus velezensis JS25R (Prokaryotes > Bacteria > Bacilli > Bacillus)
The steps and any description are KEGG's general ones. This genome's genes are matched to them by orthology.

[Reaction sequence 1]
1. beta-D-Glucose 6-phosphate => D-Glucono-1,5-lactone 6-phosphate. beta-D-Glucose 6-phosphate + NADP+ <=> D-Glucono-1,5-lactone 6-phosphate + NADPH + H+ (R02736, EC 1.1.1.363, 1.1.1.49). Catalysed by glucose-6-phosphate 1-dehydrogenase: zwf (NG74_02320). Alternatively: beta-D-Glucose 6-phosphate + NAD+ <=> D-Glucono-1,5-lactone 6-phosphate + NADH + H+ (R10907, EC 1.1.1.363). Catalysed by glucose-6-phosphate 1-dehydrogenase: zwf.
2. D-Glucono-1,5-lactone 6-phosphate => 6-Phospho-D-gluconate. D-Glucono-1,5-lactone 6-phosphate + H2O <=> 6-Phospho-D-gluconate (R02035, EC 3.1.1.31). Catalysed by 6-phosphogluconolactonase: pgl (NG74_01333).
3. 6-Phospho-D-gluconate => D-Ribulose 5-phosphate. 6-Phospho-D-gluconate + NADP+ <=> D-Ribulose 5-phosphate + CO2 + NADPH + H+ (R01528, EC 1.1.1.44). Catalysed by 6-phosphogluconate dehydrogenase: gndA (NG74_02321). Alternatively: 6-Phospho-D-gluconate + NAD+ <=> D-Ribulose 5-phosphate + CO2 + NADH + H+ (R10221, EC 1.1.1.343). Catalysed by 6-phosphogluconate dehydrogenase: gndA.
4. D-Ribulose 5-phosphate <=> D-Xylulose 5-phosphate (R01529, EC 5.1.3.1). Catalysed by ribulose-phosphate 3-epimerase: rpe (NG74_01625).
5. From the product of step 3: D-Ribulose 5-phosphate <=> D-Ribose 5-phosphate. D-Ribose 5-phosphate <=> D-Ribulose 5-phosphate (R01056, EC 5.3.1.6). Catalysed by ribose 5-phosphate isomerase B: ywlF (NG74_03584).
6. D-Ribose 5-phosphate + D-Xylulose 5-phosphate <=> Sedoheptulose 7-phosphate + D-Glyceraldehyde 3-phosphate. Sedoheptulose 7-phosphate + D-Glyceraldehyde 3-phosphate <=> D-Ribose 5-phosphate + D-Xylulose 5-phosphate (R01641, EC 2.2.1.1). Catalysed by transketolase: tkt (NG74_01848).
7. Sedoheptulose 7-phosphate + D-Glyceraldehyde 3-phosphate <=> D-Erythrose 4-phosphate + D-Fructose 6-phosphate (R08575, EC 2.2.1.2). Catalysed by transaldolase: tal (NG74_03603).
8. D-Erythrose 4-phosphate + D-Xylulose 5-phosphate <=> D-Fructose 6-phosphate + D-Glyceraldehyde 3-phosphate. D-Fructose 6-phosphate + D-Glyceraldehyde 3-phosphate <=> D-Erythrose 4-phosphate + D-Xylulose 5-phosphate (R01067, EC 2.2.1.1). Catalysed by transketolase: tkt.
9. D-Fructose 6-phosphate <=> alpha-D-Glucose 6-phosphate. alpha-D-Glucose 6-phosphate <=> D-Fructose 6-phosphate (R13199, EC 5.3.1.9). Catalysed by glucose-6-phosphate isomerase: pgi (NG74_02990).
10. alpha-D-Glucose 6-phosphate <=> beta-D-Glucose 6-phosphate (R02739, EC 5.3.1.9). Catalysed by glucose-6-phosphate isomerase: pgi.

[Reaction sequence 2]
1. alpha-D-Glucose => alpha-D-Glucose 6-phosphate. ATP + alpha-D-Glucose <=> ADP + alpha-D-Glucose 6-phosphate (R01786, EC 2.7.1.2). Catalysed by glucokinase: glcK (NG74_02424).
2. alpha-D-Glucose 6-phosphate <=> D-Fructose 6-phosphate. Reaction R13199 (pgi), as in step 9 of reaction sequence 1.
3. D-Fructose 6-phosphate => D-Fructose 1,6-bisphosphate. ATP + D-Fructose 6-phosphate <=> ADP + D-Fructose 1,6-bisphosphate (R00756, EC 2.7.1.11). Catalysed by 6-phosphofructokinase 1: pfkA (NG74_02770).
4. D-Fructose 1,6-bisphosphate <=> Glycerone phosphate + D-Glyceraldehyde 3-phosphate (R01068, EC 4.1.2.13). Catalysed by fructose-bisphosphate aldolase, class II: fbaA (NG74_03604).
5. Glycerone phosphate <=> D-Glyceraldehyde 3-phosphate. D-Glyceraldehyde 3-phosphate <=> Glycerone phosphate (R01015, EC 5.3.1.1). Catalysed by triosephosphate isomerase (TIM): tpiA (NG74_03286).
6. D-Glyceraldehyde 3-phosphate <=> 3-Phospho-D-glyceroyl phosphate. D-Glyceraldehyde 3-phosphate + Orthophosphate + NAD+ <=> 3-Phospho-D-glyceroyl phosphate + NADH + H+ (R01061, EC 1.2.1.12, 1.2.1.59). Catalysed by glyceraldehyde 3-phosphate dehydrogenase (phosphorylating): gapA (NG74_03288); glyceraldehyde-3-phosphate dehydrogenase (NAD(P)+) (phosphorylating): gapB (NG74_02748). Alternatively: D-Glyceraldehyde 3-phosphate + Orthophosphate + NADP+ <=> 3-Phospho-D-glyceroyl phosphate + NADPH + H+ (R01063, EC 1.2.1.59). Catalysed by glyceraldehyde-3-phosphate dehydrogenase (NAD(P)+) (phosphorylating): gapB.
7. 3-Phospho-D-glyceroyl phosphate <=> 3-Phospho-D-glycerate. ATP + 3-Phospho-D-glycerate <=> ADP + 3-Phospho-D-glyceroyl phosphate (R01512, EC 2.7.2.3). Catalysed by phosphoglycerate kinase: pgk (NG74_03287).
8. 3-Phospho-D-glycerate <=> 2-Phospho-D-glycerate. 2-Phospho-D-glycerate <=> 3-Phospho-D-glycerate (R01518, EC 5.4.2.12). Catalysed by 2,3-bisphosphoglycerate-independent phosphoglycerate mutase: gpmI (NG74_03285).
9. 2-Phospho-D-glycerate <=> Phosphoenolpyruvate. 2-Phospho-D-glycerate <=> Phosphoenolpyruvate + H2O (R00658, EC 4.2.1.11). Catalysed by enolase 1/2/3: eno (NG74_03284).
10. Phosphoenolpyruvate => Pyruvate. ATP + Pyruvate <=> ADP + Phosphoenolpyruvate (R00200, EC 2.7.1.40). Catalysed by pyruvate kinase: pyk (NG74_02769).

[Reaction sequence 3]
1. Acetyl-CoA + Oxaloacetate <=> Citrate. Citrate + CoA <=> Acetyl-CoA + H2O + Oxaloacetate (R00351, EC 2.3.3.1, 2.3.3.5). Catalysed by citrate synthase: citA (NG74_00977), mmgD (NG74_02347); 2-methylcitrate synthase: citZ (NG74_02760).
2. Citrate => Isocitrate. Citrate <=> cis-Aconitate + H2O (R01325, EC 4.2.1.3). Catalysed by aconitate hydratase A / 2-methylisocitrate dehydratase: citB (NG74_01859). Then: Isocitrate <=> cis-Aconitate + H2O (R01900, EC 4.2.1.3). Catalysed by aconitate hydratase A / 2-methylisocitrate dehydratase: citB. Alternatively: Citrate <=> Isocitrate (R01324, EC 4.2.1.3). Catalysed by aconitate hydratase A / 2-methylisocitrate dehydratase: citB.
3. Isocitrate => 2-Oxoglutarate. Isocitrate + NADP+ <=> Oxalosuccinate + NADPH + H+ (R01899, EC 1.1.1.42). Catalysed by isocitrate dehydrogenase: icd (NG74_02759). Then: Oxalosuccinate <=> 2-Oxoglutarate + CO2 (R00268, EC 1.1.1.42). Catalysed by isocitrate dehydrogenase: icd. Alternatively: Isocitrate + NADP+ <=> 2-Oxoglutarate + CO2 + NADPH + H+ (R00267, EC 1.1.1.42). Catalysed by isocitrate dehydrogenase: icd.
4. 2-Oxoglutarate + Enzyme N6-(lipoyl)lysine => [Dihydrolipoyllysine-residue succinyltransferase] S-succinyldihydrolipoyllysine. 2-Oxoglutarate + Thiamin diphosphate <=> 3-Carboxy-1-hydroxypropyl-ThPP + CO2 (R00621, EC 1.2.4.2). Catalysed by 2-oxoglutarate dehydrogenase E1 component: odhA (NG74_01991). Then: 3-Carboxy-1-hydroxypropyl-ThPP + Enzyme N6-(lipoyl)lysine <=> [Dihydrolipoyllysine-residue succinyltransferase] S-succinyldihydrolipoyllysine + Thiamin diphosphate (R03316, EC 1.2.4.2). Catalysed by 2-oxoglutarate dehydrogenase E1 component: odhA. Alternatively: 2-Oxoglutarate + Enzyme N6-(lipoyl)lysine <=> [Dihydrolipoyllysine-residue succinyltransferase] S-succinyldihydrolipoyllysine + CO2 (R01700, EC 1.2.4.2). Catalysed by 2-oxoglutarate dehydrogenase E1 component: odhA.
5. [Dihydrolipoyllysine-residue succinyltransferase] S-succinyldihydrolipoyllysine => Succinyl-CoA + Enzyme N6-(dihydrolipoyl)lysine. Succinyl-CoA + Enzyme N6-(dihydrolipoyl)lysine <=> CoA + [Dihydrolipoyllysine-residue succinyltransferase] S-succinyldihydrolipoyllysine (R02570, EC 2.3.1.61). Catalysed by 2-oxoglutarate dehydrogenase E2 component (dihydrolipoamide succinyltransferase): odhB_1 (NG74_01990).
6. Enzyme N6-(dihydrolipoyl)lysine => Enzyme N6-(lipoyl)lysine. Enzyme N6-(dihydrolipoyl)lysine + NAD+ <=> Enzyme N6-(lipoyl)lysine + NADH + H+ (R07618, EC 1.8.1.4). Catalysed by dihydrolipoyl dehydrogenase: pdhD_1 (NG74_00830), pdhD_2 (NG74_01503), lpd (NG74_02339).
7. Succinyl-CoA <=> Succinate. ATP + Succinate + CoA <=> ADP + Orthophosphate + Succinyl-CoA (R00405, EC 6.2.1.5). Catalysed by succinyl-CoA synthetase alpha subunit: sucD (NG74_01655); succinyl-CoA synthetase beta subunit: sucC (NG74_01654).
8. Succinate <=> Fumarate. Quinone + Succinate <=> Hydroquinone + Fumarate (R02164, EC 1.3.5.1). Catalysed by succinate dehydrogenase flavoprotein subunit: frdA (NG74_02689); succinate dehydrogenase iron-sulfur subunit: frdB (NG74_02688); succinate dehydrogenase cytochrome b subunit: sdhC (NG74_02690).
9. Fumarate <=> (S)-Malate. (S)-Malate <=> Fumarate + H2O (R01082, EC 4.2.1.2). Catalysed by fumarate hydratase, class II: fumC (NG74_03165).
10. (S)-Malate <=> Oxaloacetate. (S)-Malate + NAD+ <=> Oxaloacetate + NADH + H+ (R00342, EC 1.1.1.37). Catalysed by malate dehydrogenase: mdh (NG74_02758).

[Reaction sequence 4 (genes listed for only part of it)]
1. Oxaloacetate + Propanoyl-CoA <=> 2-Methylcitrate. 2-Methylcitrate + CoA <=> Propanoyl-CoA + Oxaloacetate + H2O (R00931, EC 2.3.3.5). Catalysed by 2-methylcitrate synthase: citZ.
2. 2-Methylcitrate => 2-Methyl-trans-aconitate. Reaction R11263. No gene is listed for this step.
3. 2-Methyl-trans-aconitate => (Z)-But-2-ene-1,2,3-tricarboxylate. Reaction R11264. No gene is listed for this step.
  Alternative to steps 2-3: 2-Methylcitrate => (Z)-But-2-ene-1,2,3-tricarboxylate. 2-Methylcitrate <=> (Z)-But-2-ene-1,2,3-tricarboxylate + H2O (R04424, EC 4.2.1.79). Catalysed by 2-methylcitrate dehydratase: prpD (NG74_02346).
4. (Z)-But-2-ene-1,2,3-tricarboxylate <=> (2S,3R)-3-Hydroxybutane-1,2,3-tricarboxylate. (2S,3R)-3-Hydroxybutane-1,2,3-tricarboxylate <=> (Z)-But-2-ene-1,2,3-tricarboxylate + H2O (R04425, EC 4.2.1.99). Catalysed by aconitate hydratase A / 2-methylisocitrate dehydratase: citB.
5. (2S,3R)-3-Hydroxybutane-1,2,3-tricarboxylate <=> Succinate. (2S,3R)-3-Hydroxybutane-1,2,3-tricarboxylate <=> Pyruvate + Succinate (R00409, EC 4.1.3.30). Catalysed by methylisocitrate lyase: prpB (NG74_02345).
6. Succinate <=> Fumarate. Reaction R02164 (frdA, frdB, sdhC), as in step 8 of reaction sequence 3.
7. Fumarate <=> (S)-Malate. Reaction R01082 (fumC), as in step 9 of reaction sequence 3.
8. (S)-Malate <=> Oxaloacetate. Reaction R00342 (mdh), as in step 10 of reaction sequence 3.

[Reaction sequence 5]
1. D-Ribulose 5-phosphate + Formaldehyde <=> D-arabino-Hex-3-ulose 6-phosphate (R05338, EC 4.1.2.43). Catalysed by 3-hexulose-6-phosphate synthase: hxlA (NG74_00345).
2. D-arabino-Hex-3-ulose 6-phosphate <=> D-Fructose 6-phosphate (R05339, EC 5.3.1.27). Catalysed by 6-phospho-3-hexuloisomerase: hxlB (NG74_00344).
3. D-Fructose 6-phosphate => D-Fructose 1,6-bisphosphate. Reaction R00756 (pfkA), as in step 3 of reaction sequence 2.
4. D-Fructose 1,6-bisphosphate <=> D-Glyceraldehyde 3-phosphate. Reaction R01068 (fbaA), as in step 4 of reaction sequence 2.

[Reaction sequence 6]
1. Glycine + Lipoylprotein <=> [Protein]-S8-aminomethyldihydrolipoyllysine + CO2 (R03425, EC 1.4.4.2). Catalysed by glycine cleavage system P protein (glycine dehydrogenase) subunit 1: gcvPA (NG74_02394); glycine cleavage system P protein (glycine dehydrogenase) subunit 2: gcvPB (NG74_02393).
2. [Protein]-S8-aminomethyldihydrolipoyllysine + Tetrahydrofolate <=> Dihydrolipoylprotein + 5,10-Methylenetetrahydrofolate + Ammonia (R04125, EC 2.1.2.10). Catalysed by glycine cleavage system T protein (aminomethyltransferase): gcvT (NG74_02395).
3. Dihydrolipoylprotein => Lipoylprotein. Dihydrolipoylprotein + NAD+ <=> Lipoylprotein + NADH + H+ (R03815, EC 1.8.1.4). Catalysed by dihydrolipoyl dehydrogenase: pdhD_1, pdhD_2, lpd.
4. From the substrate of step 2: Glycine + Tetrahydrofolate => Ammonia + 5,10-Methylenetetrahydrofolate. Glycine + Tetrahydrofolate + NAD+ <=> 5,10-Methylenetetrahydrofolate + Ammonia + CO2 + NADH + H+ (R01221, EC 1.4.1.27). Catalysed by glycine cleavage system P protein (glycine dehydrogenase) subunit 1: gcvPA; glycine cleavage system P protein (glycine dehydrogenase) subunit 2: gcvPB; dihydrolipoyl dehydrogenase: pdhD_1, pdhD_2, lpd; glycine cleavage system T protein (aminomethyltransferase): gcvT; glycine cleavage system H protein: gcvH_1 (NG74_03141), gcvH_2 (NG74_03209).

[Reaction sequence 7]
1. 3-Phospho-D-glycerate => 3-Phosphonooxypyruvate. 3-Phospho-D-glycerate + NAD+ <=> 3-Phosphonooxypyruvate + NADH + H+ (R01513, EC 1.1.1.95). Catalysed by D-3-phosphoglycerate dehydrogenase / 2-oxoglutarate reductase: yoaD (NG74_01948), serA (NG74_02222).
2. 3-Phosphonooxypyruvate => O-Phospho-L-serine. O-Phospho-L-serine + 2-Oxoglutarate <=> 3-Phosphonooxypyruvate + L-Glutamate (R04173, EC 2.6.1.52). Catalysed by phosphoserine aminotransferase: serC (NG74_01034).
3. O-Phospho-L-serine => L-Serine. O-Phospho-L-serine + H2O <=> L-Serine + Orthophosphate (R00582, EC 3.1.3.3). Catalysed by phosphoserine phosphatase: yjjG (NG74_02739).

[Reaction sequence 8]
1. L-Serine => O-Acetyl-L-serine. L-Serine + Acetyl-CoA <=> O-Acetyl-L-serine + CoA (R00586, EC 2.3.1.30). Catalysed by serine O-acetyltransferase: cysE (NG74_00117).
2. O-Acetyl-L-serine + Hydrogen sulfide => L-Cysteine. O-Acetyl-L-serine + Hydrogen sulfide <=> L-Cysteine + Acetate (R00897, EC 2.5.1.47). Catalysed by cysteine synthase: cysK_1 (NG74_00091), cysK_2 (NG74_02850).

[Reaction sequence 9]
1. Acetyl-CoA <=> Acetyl phosphate. Acetyl-CoA + Orthophosphate <=> CoA + Acetyl phosphate (R00230, EC 2.3.1.8). Catalysed by phosphate acetyltransferase: pta_2 (NG74_03660).
2. Acetyl phosphate <=> Acetate. ATP + Acetate <=> ADP + Acetyl phosphate (R00315, EC 2.7.2.1). Catalysed by acetate kinase: ackA (NG74_02787).

[Reaction sequence 10 (genes listed for only part of it)]
1. CO2 + D-Ribulose 1,5-bisphosphate => 3-Phospho-D-glycerate. Reaction R00024. No gene is listed for this step.
2. 3-Phospho-D-glycerate <=> 3-Phospho-D-glyceroyl phosphate. Reaction R01512 (pgk), as in step 7 of reaction sequence 2.
3. 3-Phospho-D-glyceroyl phosphate <=> D-Glyceraldehyde 3-phosphate. Reaction R01061 (gapA, gapB), as in step 6 of reaction sequence 2. Alternatively: Reaction R01063 (gapB), as in step 6 of reaction sequence 2.
4. D-Glyceraldehyde 3-phosphate <=> Glycerone phosphate. Reaction R01015 (tpiA), as in step 5 of reaction sequence 2.
5. D-Glyceraldehyde 3-phosphate + Glycerone phosphate <=> D-Fructose 1,6-bisphosphate. Reaction R01068 (fbaA), as in step 4 of reaction sequence 2.
6. D-Fructose 1,6-bisphosphate => D-Fructose 6-phosphate. D-Fructose 1,6-bisphosphate + H2O <=> D-Fructose 6-phosphate + Orthophosphate (R00762, EC 3.1.3.11). Catalysed by fructose-1,6-bisphosphatase II: glpX (NG74_03601).
7. D-Fructose 6-phosphate + D-Glyceraldehyde 3-phosphate <=> D-Erythrose 4-phosphate + D-Xylulose 5-phosphate. Reaction R01067 (tkt), as in step 8 of reaction sequence 1.
8. D-Erythrose 4-phosphate + Glycerone phosphate => Sedoheptulose 1,7-bisphosphate. Sedoheptulose 1,7-bisphosphate <=> Glycerone phosphate + D-Erythrose 4-phosphate (R01829, EC 4.1.2.13). Catalysed by fructose-bisphosphate aldolase, class II: fbaA.
9. From the product of step 7: D-Erythrose 4-phosphate + D-Fructose 6-phosphate <=> Sedoheptulose 7-phosphate + D-Glyceraldehyde 3-phosphate. Reaction R08575 (tal), as in step 7 of reaction sequence 1.
10. From the product of step 8: Sedoheptulose 1,7-bisphosphate => Sedoheptulose 7-phosphate. Reaction R01845. No gene is listed for this step.
11. Sedoheptulose 7-phosphate + D-Glyceraldehyde 3-phosphate <=> D-Ribose 5-phosphate + D-Xylulose 5-phosphate. Reaction R01641 (tkt), as in step 6 of reaction sequence 1.
12. D-Ribose 5-phosphate <=> D-Ribulose 5-phosphate. Reaction R01056 (ywlF), as in step 5 of reaction sequence 1.
13. From the product of step 11: D-Xylulose 5-phosphate <=> D-Ribulose 5-phosphate. Reaction R01529 (rpe), as in step 4 of reaction sequence 1.
14. D-Ribulose 5-phosphate => D-Ribulose 1,5-bisphosphate. Reaction R01523. No gene is listed for this step.

[Reaction sequence 11 (genes listed for only part of it)]
1. D-Gluconic acid => 2-Dehydro-3-deoxy-D-gluconate. Reaction R01538. No gene is listed for this step.
2. 2-Dehydro-3-deoxy-D-gluconate => 2-Dehydro-3-deoxy-6-phospho-D-gluconate. ATP + 2-Dehydro-3-deoxy-D-gluconate <=> ADP + 2-Dehydro-3-deoxy-6-phospho-D-gluconate (R01541, EC 2.7.1.45). Catalysed by 2-dehydro-3-deoxygluconokinase: kdgK (NG74_01873).
3. 2-Dehydro-3-deoxy-6-phospho-D-gluconate <=> D-Glyceraldehyde 3-phosphate + Pyruvate (R05605, EC 4.1.2.14). Catalysed by 2-dehydro-3-deoxyphosphogluconate aldolase / (4S)-4-hydroxy-2-oxoglutarate aldolase: kdgA (NG74_01875).
4. D-Glyceraldehyde 3-phosphate <=> 3-Phospho-D-glyceroyl phosphate. Reaction R01061 (gapA, gapB), as in step 6 of reaction sequence 2. Alternatively: Reaction R01063 (gapB), as in step 6 of reaction sequence 2.
5. 3-Phospho-D-glyceroyl phosphate <=> 3-Phospho-D-glycerate. Reaction R01512 (pgk), as in step 7 of reaction sequence 2.

[Further reactions]
  Acetyl-CoA => Malonyl-CoA. ATP + Acetyl-CoA + HCO3- <=> ADP + Orthophosphate + Malonyl-CoA (R00742, EC 6.4.1.2). Catalysed by acetyl-CoA carboxylase, biotin carboxylase subunit: cfiB_2 (NG74_01913), accC (NG74_02373); acetyl-CoA carboxylase carboxyl transferase subunit alpha: accA (NG74_02771); acetyl-CoA carboxylase carboxyl transferase subunit beta: accD (NG74_02772); acetyl-CoA carboxylase biotin carboxyl carrier protein: yngHB (NG74_01912), accB (NG74_02374).
  Propanoyl-CoA => (S)-Methylmalonyl-CoA. ATP + Propanoyl-CoA + HCO3- <=> ADP + Orthophosphate + (S)-Methylmalonyl-CoA (R01859, EC 6.4.1.3). Catalysed by propionyl-CoA carboxylase beta subunit: NG74_02326.
  (S)-Methylmalonyl-CoA => (R)-Methylmalonyl-CoA. (R)-Methylmalonyl-CoA <=> (S)-Methylmalonyl-CoA (R02765, EC 5.1.99.1). Catalysed by methylmalonyl-CoA/ethylmalonyl-CoA epimerase: NG74_02327.
  Crotonoyl-CoA <=> (S)-3-Hydroxybutanoyl-CoA. (S)-3-Hydroxybutanoyl-CoA <=> Crotonoyl-CoA + H2O (R03026, EC 4.2.1.150). Catalysed by short-chain-enoyl-CoA hydratase: echA8 (NG74_01910).
  (S)-3-Hydroxybutanoyl-CoA <=> Acetoacetyl-CoA. (S)-3-Hydroxybutanoyl-CoA + NAD+ <=> Acetoacetyl-CoA + NADH + H+ (R01975, EC 1.1.1.35). Catalysed by 3-hydroxyacyl-CoA dehydrogenase: fadN (NG74_03145).
  Acetoacetyl-CoA <=> Acetyl-CoA. 2 Acetyl-CoA <=> CoA + Acetoacetyl-CoA (R00238, EC 2.3.1.9). Catalysed by acetyl-CoA C-acetyltransferase: yhfS (NG74_01061), mmgA (NG74_02350).
  (2S)-Ethylmalonyl-CoA <=> (2R)-Ethylmalonyl-CoA (R09979, EC 5.1.99.1). Catalysed by methylmalonyl-CoA/ethylmalonyl-CoA epimerase: NG74_02327.
  Pyruvate => Oxaloacetate. ATP + Pyruvate + HCO3- <=> ADP + Orthophosphate + Oxaloacetate (R00344, EC 6.4.1.1). Catalysed by pyruvate carboxylase: cfiB_1 (NG74_01528).
  Hydrogen peroxide => Oxygen. 2 Hydrogen peroxide <=> Oxygen + 2 H2O (R00009, EC 1.11.1.6). Catalysed by catalase: katA_1 (NG74_00913), katA_2 (NG74_03769), katE (NG74_03797).
  Glycine => L-Serine. 5,10-Methylenetetrahydrofolate + Glycine + H2O <=> Tetrahydrofolate + L-Serine (R00945, EC 2.1.2.1). Catalysed by glycine hydroxymethyltransferase: glyA (NG74_03582).
  (S)-Malate <=> Pyruvate. (S)-Malate + NAD+ <=> Pyruvate + CO2 + NADH + H+ (R00214, EC 1.1.1.38). Catalysed by malate dehydrogenase (oxaloacetate-decarboxylating): NG74_02270, NG74_02773, maeA_1 (NG74_02842), maeA_2 (NG74_03597).
  Acetate => Acetyl-CoA. ATP + Acetate + CoA <=> AMP + Diphosphate + Acetyl-CoA (R00235, EC 6.2.1.1). Catalysed by acetyl-CoA synthetase: acsA_1 (NG74_02796), acsA_2 (NG74_02823).
  10-Formyltetrahydrofolate => 5,10-Methenyltetrahydrofolate. 5,10-Methenyltetrahydrofolate + H2O <=> 10-Formyltetrahydrofolate + H+ (R01655, EC 3.5.4.9). Catalysed by methylenetetrahydrofolate dehydrogenase (NADP+) / methenyltetrahydrofolate cyclohydrolase: folD (NG74_02370).
  5,10-Methenyltetrahydrofolate => 5,10-Methylenetetrahydrofolate. 5,10-Methylenetetrahydrofolate + NADP+ <=> 5,10-Methenyltetrahydrofolate + NADPH (R01220, EC 1.5.1.5). Catalysed by methylenetetrahydrofolate dehydrogenase (NADP+) / methenyltetrahydrofolate cyclohydrolase: folD.
  3-Oxopropanoate => Acetyl-CoA. 3-Oxopropanoate + CoA + NAD+ <=> Acetyl-CoA + CO2 + NADH + H+ (R00705, EC 1.2.1.18, 1.2.1.27). Catalysed by malonate-semialdehyde dehydrogenase (acetylating) / methylmalonate-semialdehyde dehydrogenase: iolA (NG74_03852).
  3-Oxopropanoate => Acetyl-CoA. 3-Oxopropanoate + CoA + NADP+ <=> Acetyl-CoA + CO2 + NADPH + H+ (R00706, EC 1.2.1.18). Catalysed by malonate-semialdehyde dehydrogenase (acetylating) / methylmalonate-semialdehyde dehydrogenase: iolA.
  Oxaloacetate => Phosphoenolpyruvate. ATP + Oxaloacetate <=> ADP + Phosphoenolpyruvate + CO2 (R00341, EC 4.1.1.49). Catalysed by phosphoenolpyruvate carboxykinase (ATP): pckA (NG74_02897).
  D-Ribose 5-phosphate <=> 5-Phospho-alpha-D-ribose 1-diphosphate. ATP + D-Ribose 5-phosphate <=> AMP + 5-Phospho-alpha-D-ribose 1-diphosphate (R01049, EC 2.7.6.1). Catalysed by ribose-phosphate pyrophosphokinase: prs_1 (NG74_00067).
  Pyruvate => Acetyl-CoA. Pyruvate + CoA + NAD+ <=> Acetyl-CoA + CO2 + NADH + H+ (R00209, EC 1.2.1.104). Catalysed by pyruvate dehydrogenase E1 component subunit alpha: pdhA (NG74_01500); pyruvate dehydrogenase E1 component subunit beta: pdhB (NG74_01501); dihydrolipoyl dehydrogenase: pdhD_1, pdhD_2, lpd; pyruvate dehydrogenase E2 component (dihydrolipoyllysine-residue acetyltransferase): pdhC_1 (NG74_00829), pdhC_2 (NG74_01502).
  (S)-3-Hydroxybutanoyl-CoA <=> Acetoacetyl-CoA. (S)-3-Hydroxybutanoyl-CoA + NADP+ <=> Acetoacetyl-CoA + NADPH + H+ (R01976, EC 1.1.1.157). Catalysed by 3-hydroxybutyryl-CoA dehydrogenase: mmgB (NG74_02349).
  2-Oxoglutarate => Succinyl-CoA. 2-Oxoglutarate + CoA + NAD+ <=> Succinyl-CoA + CO2 + NADH + H+ (R08549, EC 1.2.1.105). Catalysed by 2-oxoglutarate dehydrogenase E1 component: odhA; dihydrolipoyl dehydrogenase: pdhD_1, pdhD_2, lpd; 2-oxoglutarate dehydrogenase E2 component (dihydrolipoamide succinyltransferase): odhB_1.
  alpha-D-Glucose 6-phosphate <=> beta-D-Fructose 6-phosphate (R02740, EC 5.3.1.9). Catalysed by glucose-6-phosphate isomerase: pgi.
  L-Serine => Ammonia + Pyruvate. L-Serine <=> Pyruvate + Ammonia (R00220, EC 4.3.1.17, 4.3.1.19). Catalysed by L-serine dehydratase: sdhB (NG74_01630), sdhA (NG74_01631); threonine dehydratase: ilvA (NG74_02085).
  Formate => CO2. Formate + NAD+ <=> H+ + CO2 + NADH (R00519, EC 1.17.1.9). Catalysed by formate dehydrogenase major subunit: NG74_01249, NG74_02554.
  D-Gluconic acid => 6-Phospho-D-gluconate. ATP + D-Gluconic acid <=> ADP + 6-Phospho-D-gluconate (R01737, EC 2.7.1.12). Catalysed by gluconokinase: xylB_2 (NG74_03300).
  Formaldehyde => Formate. S-(Hydroxymethyl)glutathione + NAD+ <=> S-Formylglutathione + NADH + H+ (R06983, EC 1.1.1.284). Catalysed by S-(hydroxymethyl)glutathione dehydrogenase / alcohol dehydrogenase: fdhA (NG74_00338), fdm (NG74_00561).
  Links beta-D-Glucose and D-Glucono-1,5-lactone. beta-D-Glucose + NAD+ <=> D-Glucono-1,5-lactone + NADH + H+ (R01520, EC 1.1.1.47). Catalysed by glucose 1-dehydrogenase: ycdF (NG74_00288), gdh (NG74_00395).
  Links beta-D-Glucose and D-Glucono-1,5-lactone. beta-D-Glucose + NADP+ <=> D-Glucono-1,5-lactone + NADPH + H+ (R01521, EC 1.1.1.47). Catalysed by glucose 1-dehydrogenase: ycdF, gdh.

The pathway described above: Carbon metabolism - Bacillus velezensis JS25R
KEGG pathway bmp01200
Class: Pathway map

Carbon metabolism is the most basic aspect of life. This map presents an overall view of central carbon metabolism, where the number of carbons is shown for each compound denoted by a circle, excluding a cofactor (CoA, CoM, THF, or THMPT) that is replaced by an asterisk. The map contains carbon utilization pathways of glycolysis (map00010), pentose phosphate pathway (map00030), and citrate cycle (map00020), and six known carbon fixation pathways (map00710 and map00720) as well as some pathways of methane metabolism (map00680). The six carbon fixation pathways are: (1) reductive pentose phosphate cycle (Calvin cycle) in plants and cyanobacteria that perform oxygenic photosynthesis, (2) reductive citrate cycle in photosynthetic green sulfur bacteria and some chemolithoautotrophs, (3) 3-hydroxypropionate bi-cycle in photosynthetic green nonsulfur bacteria, two variants of 4-hydroxybutyrate pathways in Crenarchaeota called (4) hydroxypropionate-hydroxybutyrate cycle and (5) dicarboxylate-hydroxybutyrate cycle, and (6) reductive acetyl-CoA pathway in methanogenic bacteria.

[Modules complete in this genome]
  Serine biosynthesis, glycerate-3P => serine (M00020)
  Cysteine biosynthesis, serine => cysteine (M00021)
  Formaldehyde assimilation, ribulose monophosphate pathway (M00345)
  Citrate cycle, first carbon oxidation, oxaloacetate => 2-oxoglutarate (M00010)
  Citrate cycle, second carbon oxidation, 2-oxoglutarate => oxaloacetate (M00011)
  Glycolysis, core module involving three-carbon compounds (M00002)
  Pentose phosphate pathway (Pentose phosphate cycle) (M00004)
  PRPP biosynthesis, ribose-5P => PRPP (M00005)
  Pentose phosphate pathway, oxidative phase, glucose-6P => ribulose-5P (M00006)
  Glycolysis (Embden-Meyerhof pathway), glucose => pyruvate (M00001)
  Pentose phosphate pathway, non-oxidative phase, fructose-6P => ribose-5P (M00007)
  Citrate cycle (TCA cycle, Krebs cycle) (M00009)
  Glycine cleavage system (M00621)
  Phosphate acetyltransferase-acetate kinase pathway, acetyl-CoA => acetate (M00579)
  Pyruvate oxidation, pyruvate => acetyl-CoA (M00307)
  Methylcitrate cycle (M00982)
